modelCM (egreen18/LrGG_GEM): Nucleotides and nucleic acids
Organism: an organism or community that the file does not name
12 reactions and 7 genes.
The model file names no subsystems; reactions are grouped by the subsystem or pathway that their identifiers have in BiGG, VMH, KEGG or MetaCyc, so a group may be only a fragment of its pathway.

reaction | equation | compartment | EC | gene rule | PMID
R_3NUCLE1: 3  nucleotidase  3  AMP | H2O + 3'-AMP -> Phosphate + Adenosine | cytosol | 3.1.3.6 | LGG_RS06555 | -
R_3NUCLE2: 3  nucleotidase  3  UMP | H2O + 3'-UMP -> Phosphate + Uridine | cytosol | 3.1.3.6 | LGG_RS06555 | -
R_3NUCLE3: 3  nucleotidase  3  cMP | H2O + 3'-cmp -> Phosphate + Cytidine | cytosol | 3.1.3.6 | LGG_RS06555 | -
R_3NUCLE4: 3  nucleotidase  guanosine 3  phosphate | H2O + 3'-GMP -> Phosphate + Guanosine | cytosol | 3.1.3.6 | LGG_RS06555 | -
R_ADADir: Deoxycytidine kinase | ATP + Deoxycytidine -> ADP + H+ + DCMP | cytosol | 2.7.1.145, 2.7.1.213, 2.7.1.74 | LGG_RS05855 | -
R_NADK1: NAD kinase  GTP | NAD+ + GTP -> H+ + NADP+ + GDP | cytosol | 2.7.1.23 | lcl_NC_013198_1_prot_WP_014569339_1_827 | -
R_NADK2: NAD kinase  dATP | NAD+ + DATP -> H+ + NADP+ + DADP | cytosol | 2.7.1.23 | lcl_NC_013198_1_prot_WP_014569339_1_827 | -
R_NADK3: NAD kinase  dGTP | NAD+ + DGTP -> H+ + NADP+ + DGDP | cytosol | 2.7.1.23 | lcl_NC_013198_1_prot_WP_014569339_1_827 | -
R_NADK4: NAD kinase  dCTP | NAD+ + DCTP -> H+ + NADP+ + DCDP | cytosol | 2.7.1.23 | lcl_NC_013198_1_prot_WP_014569339_1_827 | -
R_NADK5: NAD kinase  dTTP | NAD+ + DTTP -> H+ + NADP+ + DTDP | cytosol | 2.7.1.23 | lcl_NC_013198_1_prot_WP_014569339_1_827 | -
R_PRFGS_1: Phosphoribosylformylglycinamidine synthase | ATP + H2O + L-Glutamine + N2-Formyl-N1-(5-phospho-D-ribosyl)glycinamide -> ADP + L-Glutamate + Phosphate + H+ + 2-(Formamido)-N1-(5-phospho-D-ribosyl)acetamidine | cytosol | 6.3.5.3 | lcl_NC_013198_1_prot_WP_005689854_1_1772 and lcl_NC_013198_1_prot_WP_014569761_1_1771 and lcl_NC_013198_1_prot_WP_014569762_1_1773 | -
R_PRAIS_1: Phosphoribosylaminoimidazole synthetase | ATP + 2-(Formamido)-N1-(5-phospho-D-ribosyl)acetamidine -> ADP + Phosphate + 2 H+ + 5-amino-1-(5-phospho-D-ribosyl)imidazole | cytosol | 6.3.3.1 | lcl_NC_013198_1_prot_WP_014569759_1_1769 | -

Genes: LGG_RS06555, LGG_RS05855, lcl_NC_013198_1_prot_WP_014569339_1_827, lcl_NC_013198_1_prot_WP_014569759_1_1769, lcl_NC_013198_1_prot_WP_005689854_1_1772, lcl_NC_013198_1_prot_WP_014569761_1_1771, lcl_NC_013198_1_prot_WP_014569762_1_1773